SRR9274569.asm1 (Gibbons-Lab/2021_microbiome_course_data): Purine and Pyrimidine Biosynthesis
Organism: an organism or community that the file does not name
29 reactions and 31 genes.
The model file names no subsystems; reactions are grouped by the subsystem or pathway that their identifiers have in BiGG, VMH, KEGG or MetaCyc, so a group may be only a fragment of its pathway.

- L-Aspartate + GTP + IMP -> N6-(1,2-Dicarboxyethyl)-AMP + GDP + 2 H+ + Phosphate in the cytosol. Adenylosuccinate synthase (EC 6.3.4.4), encoded by k141_39_72.
- N6-(1,2-Dicarboxyethyl)-AMP <-> AMP + Fumarate in the cytosol. Adenylsuccinate lyase (EC 4.3.2.2), encoded by k141_35_32 or k141_39_575.
- (S)-2-[5-Amino-1-(5-phospho-D-ribosyl)imidazole-4-carboxamido]succinate <-> 5-Amino-1-(5-Phospho-D-ribosyl)imidazole-4-carboxamide + Fumarate in the cytosol. Adenylosuccinate lyase (EC 4.3.2.2), encoded by k141_35_32 or k141_39_575.
- 10-Formyltetrahydrofolate + 5-Amino-1-(5-Phospho-D-ribosyl)imidazole-4-carboxamide <-> 5-Formamido-1-(5-phospho-D-ribosyl)imidazole-4-carboxamide + 5,6,7,8-Tetrahydrofolate in the cytosol. Phosphoribosylaminoimidazolecarboxamide formyltransferase (EC 2.1.2.3), encoded by k141_36_199.
- H2O + IMP <-> 5-Formamido-1-(5-phospho-D-ribosyl)imidazole-4-carboxamide in the cytosol. IMP cyclohydrolase (EC 2.1.2.3, 3.5.4.10), encoded by k141_36_199.
- 10-Formyltetrahydrofolate + N1-(5-Phospho-D-ribosyl)glycinamide <-> N2-Formyl-N1-(5-phospho-D-ribosyl)glycinamide + H+ + 5,6,7,8-Tetrahydrofolate in the cytosol. Phosphoribosylglycinamide formyltransferase (EC 2.1.2.2), encoded by k141_39_538 or k141_39_539 or k141_39_545.
- ATP + N2-Formyl-N1-(5-phospho-D-ribosyl)glycinamide + L-Glutamine + H2O -> ADP + 2-(Formamido)-N1-(5-phospho-D-ribosyl)acetamidine + L-Glutamate + 2 H+ + Phosphate in the cytosol. Phosphoribosylformylglycinamidine synthase (EC 6.3.5.3), encoded by k141_39_543.
- ATP + 2-(Formamido)-N1-(5-phospho-D-ribosyl)acetamidine -> ADP + 5-amino-1-(5-phospho-D-ribosyl)imidazole + H+ + Phosphate in the cytosol. Phosphoribosylaminoimidazole synthase (EC 6.3.3.1), encoded by k141_39_538 or k141_39_539.
- 5-amino-1-(5-phospho-D-ribosyl)imidazole + ATP + Bicarbonate -> 5-phosphoribosyl-5-carboxyaminoimidazole + ADP + H+ + Phosphate in the cytosol. Phosphoribosylaminoimidazole carboxylase (EC 6.3.4.18), encoded by k141_39_534 or k141_39_535.
- 5-amino-1-(5-phospho-D-ribosyl)imidazole-4-carboxylate <-> 5-phosphoribosyl-5-carboxyaminoimidazole in the cytosol. Phosphoribosylaminoimidazole carboxylase (mutase rxn) (EC 5.4.99.18), encoded by k141_39_534.
- (S)-Dihydroorotate + Fumarate -> Orotate + Succinate in the cytosol. Fumarate dependent DHORD (EC 1.3.98.1), encoded by k141_41_39.
- Orotidine 5'-phosphate + Diphosphate <-> Orotate + 5-Phospho-alpha-D-ribose 1-diphosphate in the cytosol. Orotate phosphoribosyltransferase (EC 2.4.2.10), encoded by k141_36_154.
- L-Glutamine + H2O + 5-Phospho-alpha-D-ribose 1-diphosphate -> L-Glutamate + Diphosphate + 5-Phospho-beta-D-ribosylamine in the cytosol. Glutamine phosphoribosyldiphosphate amidotransferase (EC 2.4.2.14), encoded by k141_39_540.
- ATP + Glycine + 5-Phospho-beta-D-ribosylamine <-> ADP + N1-(5-Phospho-D-ribosyl)glycinamide + H+ + Phosphate in the cytosol. Phosphoribosylglycinamide synthase (EC 6.3.4.13), encoded by k141_39_538 or k141_39_539.
- ATP + Formate + N1-(5-Phospho-D-ribosyl)glycinamide -> ADP + N2-Formyl-N1-(5-phospho-D-ribosyl)glycinamide + H+ + Phosphate in the cytosol. GAR transformylase-T (EC 2.1.2.-), encoded by k141_39_545.
- L-Aspartate + Carbamoyl phosphate -> N-Carbamoyl-L-aspartate + H+ + Phosphate in the cytosol. Aspartate carbamoyltransferase (EC 2.1.3.2), encoded by k141_36_148 or k141_39_556.
- (S)-Dihydroorotate + H2O <-> N-Carbamoyl-L-aspartate + H+ in the cytosol. Dihydroorotase (EC 3.5.2.3), encoded by k141_36_148 or k141_36_150.
- ATP + L-Glutamine + H2O + UTP -> ADP + CTP + L-Glutamate + 2 H+ + Phosphate in the cytosol. CTP synthase (glutamine) (EC 6.3.4.2), encoded by k141_36_95.
- (S)-Dihydroorotate + Ubiquinone-8 -> Orotate + Ubiquinol-8 in the cytosol. Dihydoorotic acid dehydrogenase (quinone8), encoded by k141_36_153 or k141_41_39.
- (S)-Dihydroorotate + Menaquinone 8 -> Menaquinol 8 + Orotate in the cytosol. Dihydroorotic acid (menaquinone-8), encoded by k141_36_153 or k141_41_39 or (k141_36_152 and k141_36_153).
- (S)-Dihydroorotate + O2 -> Hydrogen peroxide + Orotate in the cytosol. Dihydoorotic acid dehydrogenase  irreversible (EC 1.3.99.11), encoded by k141_36_153.
- H2O + IMP + NAD+ -> H+ + NADH + Xanthosine 5'-phosphate in the cytosol. IMP dehydrogenase (EC 1.1.1.205), encoded by k141_36_165 or k141_39_469 or (k141_36_165 and k141_39_469).
- ATP + Ammonium + Xanthosine 5'-phosphate -> AMP + GMP + 2 H+ + Diphosphate in the cytosol. GMP synthase (EC 6.3.5.2), encoded by k141_36_71 or k141_39_229.
- DATP + GMP <-> DADP + GDP in the cytosol. Guanylate kinase  GMPdATP (EC 2.7.4.8), encoded by k141_39_558.
- ATP + L-Glutamine + H2O + Xanthosine 5'-phosphate -> AMP + L-Glutamate + GMP + 2 H+ + Diphosphate in the cytosol. GMP synthase (EC 6.3.5.2), encoded by k141_36_71 or k141_39_229.
- H+ + Orotidine 5'-phosphate -> CO2 + UMP in the cytosol. Orotidine-5'-phosphate decarboxylase (EC 4.1.1.23), encoded by k141_36_151 or k141_36_154 or k141_39_557.
- 5-amino-1-(5-phospho-D-ribosyl)imidazole-4-carboxylate + L-Aspartate + ATP -> (S)-2-[5-Amino-1-(5-phospho-D-ribosyl)imidazole-4-carboxamido]succinate + ADP + H+ + Phosphate in the cytosol. Phosphoribosylaminoimidazolesuccinocarboxamide synthase (EC 6.3.2.6), encoded by k141_39_544.
- Alpha-D-Ribose 5-phosphate + Uracil <-> H2O + Pseudouridine 5 phosphate in the cytosol. YUMP synthetase, encoded by k141_36_202 or k141_39_372 or k141_39_495 or (k141_35_261 and k141_36_202).
- H2O + NAD+ + Uracil <-> Barbiturate + H+ + NADH in the cytosol. MNXR70450, no gene assigned.

Genes: k141_35_32, k141_39_575, k141_39_72, k141_36_199, k141_39_534, k141_39_535, k141_36_148, k141_39_556, k141_36_95, k141_36_153, k141_41_39, k141_36_152, k141_36_150, k141_39_538, k141_39_539, k141_39_545, k141_39_558, k141_39_540, k141_36_71, k141_39_229, k141_36_165, k141_39_469, k141_36_151, k141_36_154, k141_39_557, k141_39_544, k141_39_543, k141_36_202, k141_39_372, k141_39_495, k141_35_261